Metabolic pathways - Gordonia polyisoprenivorans (part 7 of 9)
KEGG pathway gpo01100
Organism: Gordonia polyisoprenivorans (Prokaryotes > Bacteria > Actinomycetota > Gordonia)
Projected from a reference pathway through KEGG orthologs, so not all of it need apply to this organism.

Further reactions:
(S)-Methylmalonate semialdehyde <=> Propanoyl-CoA. (S)-Methylmalonate semialdehyde + CoA + NAD+ <=> Propanoyl-CoA + CO2 + NADH + H+ (R00935, EC 1.2.1.27). Catalysed by malonate-semialdehyde dehydrogenase (acetylating) / methylmalonate-semialdehyde dehydrogenase: mmsA1, mmsA2, mmsA3.
(S)-Methylmalonate semialdehyde <=> Methylmalonate. (S)-Methylmalonate semialdehyde + NAD+ + H2O <=> Methylmalonate + NADH + H+ (R03869, EC 1.2.1.3). Catalysed by aldehyde dehydrogenase (NAD+): GPOL_c02580, dhaS1, GPOL_c37100, GPOL_c42530.
(S)-Methylmalonate semialdehyde <=> L-3-Aminoisobutanoate. L-3-Aminoisobutanoate + 2-Oxoglutarate <=> (S)-Methylmalonate semialdehyde + L-Glutamate (R04188, EC 2.6.1.22). Catalysed by 4-aminobutyrate aminotransferase / (S)-3-amino-2-methylpropionate transaminase / 5-aminovalerate transaminase: gabT.
2-Phenylacetamide <=> Phenylacetic acid. 2-Phenylacetamide + H2O <=> Phenylacetic acid + Ammonia (R02540, EC 3.5.1.4). Catalysed by amidase: amdA1 (GPOL_c06970), GPOL_c08660, amdA2 (GPOL_c26750), amiE (GPOL_c29370), GPOL_c43780.
Phenylacetic acid <=> Phenylacetaldehyde. Phenylacetaldehyde + NAD+ + H2O <=> Phenylacetic acid + NADH + H+ (R02536, EC 1.2.1.39). Catalysed by phenylacetaldehyde dehydrogenase: GPOL_c36840.
Maleylpyruvate <=> 3-Fumarylpyruvate (R03868, EC 5.2.1.4). Catalysed by maleylpyruvate isomerase: GPOL_c24780.
L-Phenylalanine <=> 2-Phenylacetamide. L-Phenylalanine + Oxygen <=> 2-Phenylacetamide + CO2 (R00698, EC 1.11.1.21). Catalysed by catalase-peroxidase: GPOL_174p01220.
4-Hydroxyphenylacetaldehyde <=> 4-Hydroxyphenylacetate. 4-Hydroxyphenylacetaldehyde + NAD+ + H2O <=> 4-Hydroxyphenylacetate + NADH + H+ (R02695, EC 1.2.1.39). Catalysed by phenylacetaldehyde dehydrogenase: GPOL_c36840.
4-Hydroxyphenylacetate <=> 3,4-Dihydroxyphenylacetate. 4-Hydroxyphenylacetate + Oxygen + NADH + H+ <=> 3,4-Dihydroxyphenylacetate + NAD+ + H2O (R02698, EC 1.14.14.9). Catalysed by 4-hydroxyphenylacetate 3-monooxygenase: GPOL_c17090.
Mandelonitrile <=> Prunasin. Prunasin + H2O <=> Mandelonitrile + D-Glucose (R02558, EC 3.2.1.21). Catalysed by beta-glucosidase: bglB (GPOL_c29150); beta-glucosidase: GPOL_c40280.
Prunasin <=> Amygdalin. Prunasin + D-Glucose <=> Amygdalin + H2O (R02985, EC 3.2.1.21). Catalysed by beta-glucosidase: bglB; beta-glucosidase: GPOL_c40280.
Quercetin <=> Isoquercitrin. Isoquercitrin + H2O <=> Quercetin + beta-D-Glucose (R13065, EC 3.2.1.21). Catalysed by beta-glucosidase: bglB; beta-glucosidase: GPOL_c40280.
Ferulate <=> Feruloyl-CoA. Ferulate + CoA + ATP <=> Feruloyl-CoA + Products of ATP breakdown (R05744, EC 6.2.1.34). Catalysed by trans-feruloyl-CoA synthase: GPOL_c47100.
4-Coumaryl alcohol <=> p-Hydroxyphenyl lignin (R04007, EC 1.11.1.21). Catalysed by catalase-peroxidase: GPOL_174p01220.
Coniferyl alcohol <=> Guaiacyl lignin (R02596, EC 1.11.1.21). Catalysed by catalase-peroxidase: GPOL_174p01220.
Sinapyl alcohol <=> Syringyl lignin (R03919, EC 1.11.1.21). Catalysed by catalase-peroxidase: GPOL_174p01220.
Itaconate <=> Itaconyl-CoA. ATP + Itaconate + CoA <=> ADP + Orthophosphate + Itaconyl-CoA (R02404, EC 6.2.1.5). Catalysed by succinyl-CoA synthetase alpha subunit: sucD; succinyl-CoA synthetase beta subunit: sucC.
Itaconate <=> Itaconyl-CoA. Succinyl-CoA + Itaconate <=> Succinate + Itaconyl-CoA (R02407, EC 2.8.3.-). Catalysed by itaconate CoA-transferase: GPOL_c40250.
2-Deoxy-5-keto-D-gluconic acid 6-phosphate <=> 2-Deoxy-5-keto-D-gluconic acid. 2-Deoxy-5-keto-D-gluconic acid + ATP <=> 2-Deoxy-5-keto-D-gluconic acid 6-phosphate + ADP (R05661, EC 2.7.1.92). Catalysed by 5-dehydro-2-deoxygluconokinase: GPOL_c34710.
D-Fructose 6-phosphate <=> D-Fructose 1,6-bisphosphate. Diphosphate + D-Fructose 6-phosphate <=> Orthophosphate + D-Fructose 1,6-bisphosphate (R00764, EC 2.7.1.90). Catalysed by ATP-dependent phosphofructokinase / diphosphate-dependent phosphofructokinase: pfp.
GTP <=> GMP. GTP + H2O <=> GMP + Diphosphate (R00426, EC 3.6.1.9). Catalysed by nucleoside triphosphate diphosphatase: GPOL_c14040.
GTP <=> Guanosine 3'-diphosphate 5'-triphosphate. ATP + GTP <=> AMP + Guanosine 3'-diphosphate 5'-triphosphate (R00429, EC 2.7.6.5). Catalysed by GTP diphosphokinase / guanosine-3',5'-bis(diphosphate) 3'-diphosphatase: relA (GPOL_c22140).
Guanosine 3'-diphosphate 5'-triphosphate <=> Guanosine 3',5'-bis(diphosphate). Guanosine 3'-diphosphate 5'-triphosphate + H2O <=> Guanosine 3',5'-bis(diphosphate) + Orthophosphate (R03409, EC 3.6.1.11, 3.6.1.40). Catalysed by exopolyphosphatase / guanosine-5'-triphosphate,3'-diphosphate pyrophosphatase: GPOL_c10320, GPOL_c14290.
Guanosine 3',5'-bis(diphosphate) <=> GDP. Guanosine 3',5'-bis(diphosphate) + H2O <=> GDP + Diphosphate (R00336, EC 3.1.7.2). Catalysed by GTP diphosphokinase / guanosine-3',5'-bis(diphosphate) 3'-diphosphatase: relA.
GDP <=> GTP. GTP + Pyruvate <=> GDP + Phosphoenolpyruvate (R00430, EC 2.7.1.40). Catalysed by pyruvate kinase: pyk.
GTP <=> 3',5'-Cyclic GMP. GTP <=> 3',5'-Cyclic GMP + Diphosphate (R00434, EC 4.6.1.1). Catalysed by adenylate cyclase: GPOL_c05440, GPOL_c07610, GPOL_c24230, GPOL_c39990.
Guanosine <=> Guanine. Guanosine + H2O <=> Guanine + D-Ribose (R01677, EC 3.2.2.1). Catalysed by purine nucleosidase: GPOL_c23670.
Guanine <=> GMP. GMP + Diphosphate <=> Guanine + 5-Phospho-alpha-D-ribose 1-diphosphate (R01229, EC 2.4.2.8). Catalysed by hypoxanthine phosphoribosyltransferase: hpt (GPOL_c43360).
Xanthosine <=> Xanthine. Xanthosine + H2O <=> Xanthine + D-Ribose (R02143, EC 3.2.2.1). Catalysed by purine nucleosidase: GPOL_c23670.
Xanthine <=> Xanthosine 5'-phosphate. Xanthosine 5'-phosphate + Diphosphate <=> Xanthine + 5-Phospho-alpha-D-ribose 1-diphosphate (R02142, EC 2.4.2.8). Catalysed by hypoxanthine phosphoribosyltransferase: hpt.
Xanthosine 5'-phosphate <=> Xanthosine. Xanthosine 5'-phosphate + H2O <=> Xanthosine + Orthophosphate (R02719, EC 3.1.3.5). Catalysed by 5'-nucleotidase: GPOL_c08010; 5'/3'-nucleotidase: surE.
Xanthosine <=> Xanthine. Xanthosine + Orthophosphate <=> Xanthine + alpha-D-Ribose 1-phosphate (R02297, EC 2.4.2.1). Catalysed by purine-nucleoside phosphorylase: punA.
dGTP <=> dGMP. dGTP + H2O <=> dGMP + Diphosphate (R01855, EC 3.6.1.-). Catalysed by XTP/dITP diphosphohydrolase: GPOL_c18670.
dGTP <=> Deoxyguanosine. dGTP + H2O <=> Deoxyguanosine + Triphosphate (R01856, EC 3.1.5.1). Catalysed by dGTPase: dgt (GPOL_c29160).
Deoxyguanosine <=> dGMP. dGMP + H2O <=> Deoxyguanosine + Orthophosphate (R01968, EC 3.1.3.5). Catalysed by 5'-nucleotidase: GPOL_c08010; 5'/3'-nucleotidase: surE.
Deoxyguanosine <=> Guanine. Deoxyguanosine + Orthophosphate <=> Guanine + 2-Deoxy-D-ribose 1-phosphate (R01969, EC 2.4.2.1). Catalysed by purine-nucleoside phosphorylase: punA.
Dihydrofolate <=> Folate. Dihydrofolate + NAD+ <=> Folate + NADH + H+ (R02235, EC 1.5.1.3). Catalysed by dihydrofolate reductase: folA.
Folate <=> Tetrahydrofolate. Tetrahydrofolate + 2 NAD+ <=> Folate + 2 NADH + 2 H+ (R00937, EC 1.5.1.3). Catalysed by dihydrofolate reductase: folA.
Tetrahydrofolate <=> 10-Formyltetrahydrofolate. 10-Formyltetrahydrofolate + H2O <=> Formate + Tetrahydrofolate (R00944, EC 3.5.1.10). Catalysed by formyltetrahydrofolate deformylase: purU1 (GPOL_c02710), purU2 (GPOL_c09700).
Folinic acid <=> 5,10-Methenyltetrahydrofolate. ATP + Folinic acid + H+ <=> ADP + Orthophosphate + 5,10-Methenyltetrahydrofolate (R02301, EC 6.3.3.2). Catalysed by 5-formyltetrahydrofolate cyclo-ligase: GPOL_c12490.
Tetrahydrofolate <=> 10-Formyltetrahydrofolate. L-Methionyl-tRNA + 10-Formyltetrahydrofolate <=> Tetrahydrofolate + N-Formylmethionyl-tRNA (R03940, EC 2.1.2.9). Catalysed by methionyl-tRNA formyltransferase: GPOL_c06230, fmt (GPOL_c22570).
Tetrahydrofolate <=> 5,10-Methenyltetrahydrofolate. 5'-Phosphoribosylglycinamide + 5,10-Methenyltetrahydrofolate + H2O <=> 5'-Phosphoribosyl-N-formylglycinamide + Tetrahydrofolate (R04326, EC 2.1.2.2). Catalysed by phosphoribosylglycinamide formyltransferase 1: purN.
Folate <=> Tetrahydrofolate. Tetrahydrofolate + 2 NADP+ <=> Folate + 2 NADPH + 2 H+ (R00940, EC 1.5.1.3). Catalysed by dihydrofolate reductase: folA.
Dihydrofolate <=> Folate. Dihydrofolate + NADP+ <=> Folate + NADPH + H+ (R02236, EC 1.5.1.3). Catalysed by dihydrofolate reductase: folA.
L-Methionine <=> Methanethiol. O-Acetyl-L-homoserine + Methanethiol <=> L-Methionine + Acetate (R00651, EC 2.5.1.49). Catalysed by O-acetylhomoserine (thiol)-lyase: GPOL_c16420.
Thiosulfate <=> Sulfite. Thiosulfate + Cyanide ion <=> Sulfite + Thiocyanate (R01931, EC 2.8.1.1). Catalysed by thiosulfate/3-mercaptopyruvate sulfurtransferase: GPOL_c17260, cysA2, GPOL_c44970.
Adenylyl sulfate <=> P1,P4-Bis(5'-adenosyl)tetraphosphate. Adenylyl sulfate + ATP <=> Sulfate + P1,P4-Bis(5'-adenosyl)tetraphosphate (R01618, EC 2.7.7.53). Catalysed by ATP adenylyltransferase: GPOL_c21920.
AMP <=> Adenosine. ATP + Adenosine <=> ADP + AMP (R00185, EC 2.7.1.20). Catalysed by adenosine kinase: adoK (GPOL_c28230).
Adenosine <=> Adenine. Adenosine + H2O <=> Adenine + D-Ribose (R01245, EC 3.2.2.1). Catalysed by purine nucleosidase: GPOL_c23670.
Adenosine <=> Adenine. Adenosine + Orthophosphate <=> Adenine + alpha-D-Ribose 1-phosphate (R01561, EC 2.4.2.1). Catalysed by purine-nucleoside phosphorylase: punA; purine-nucleoside/S-methyl-5'-thioadenosine phosphorylase / adenosine deaminase: GPOL_c27700.
AMP <=> Adenine. AMP + Diphosphate <=> Adenine + 5-Phospho-alpha-D-ribose 1-diphosphate (R00190, EC 2.4.2.7). Catalysed by adenine phosphoribosyltransferase: apt (GPOL_c22120).
P1,P4-Bis(5'-adenosyl)tetraphosphate <=> ADP. ADP + ATP <=> Orthophosphate + P1,P4-Bis(5'-adenosyl)tetraphosphate (R00126, EC 2.7.7.53). Catalysed by ATP adenylyltransferase: GPOL_c21920.
ATP <=> AMP. ATP + H2O <=> AMP + Diphosphate (R00087, EC 3.6.1.9). Catalysed by nucleoside triphosphate diphosphatase: GPOL_c14040.
ATP <=> 3',5'-Cyclic AMP. ATP <=> 3',5'-Cyclic AMP + Diphosphate (R00089, EC 4.6.1.1). Catalysed by adenylate cyclase: GPOL_c05440, GPOL_c07610, GPOL_c24230, GPOL_c39990.
3',5'-Cyclic AMP <=> AMP. 3',5'-Cyclic AMP + H2O <=> AMP (R00191, EC 3.1.4.53). Catalysed by 3',5'-cyclic-AMP phosphodiesterase: GPOL_c05140, GPOL_c38000.
dATP <=> dADP. dATP + Pyruvate <=> dADP + Phosphoenolpyruvate (R01138, EC 2.7.1.40). Catalysed by pyruvate kinase: pyk.
dADP <=> dAMP. ATP + dAMP <=> ADP + dADP (R01547, EC 2.7.4.3). Catalysed by adenylate kinase: adk.
dAMP <=> Deoxyadenosine. dAMP + H2O <=> Deoxyadenosine + Orthophosphate (R02088, EC 3.1.3.5). Catalysed by 5'-nucleotidase: GPOL_c08010; 5'/3'-nucleotidase: surE.
Deoxyadenosine <=> Deoxyinosine. Deoxyadenosine + H2O <=> Deoxyinosine + Ammonia (R02556, EC 3.5.4.4). Catalysed by adenosine deaminase: add2.
Deoxyadenosine <=> Adenine. Deoxyadenosine + Orthophosphate <=> Adenine + 2-Deoxy-D-ribose 1-phosphate (R02557, EC 2.4.2.1). Catalysed by purine-nucleoside phosphorylase: punA.
Dimethyl sulfone <=> Methanesulfonic acid. Dimethyl sulfone + 2 Reduced FMN + 2 Oxygen <=> Methanesulfonic acid + Formaldehyde + 2 FMN + 2 H2O (R10203, EC 1.14.14.35). Catalysed by dimethylsulfone monooxygenase: GPOL_c14390.
Methanesulfonic acid <=> Sulfite. Methanesulfonic acid + NADH + H+ + Oxygen <=> Formaldehyde + NAD+ + Sulfite + H2O (R09513, EC 1.14.13.111). Catalysed by toluene monooxygenase system ferredoxin subunit: GPOL_c08460.
Methanesulfonic acid <=> Sulfite. Methanesulfonic acid + Reduced FMN + Oxygen <=> FMN + Sulfite + H2O + Formaldehyde (R10206, EC 1.14.14.34, 1.14.14.5). Catalysed by FMN reductase: GPOL_c35840, GPOL_c44940; alkanesulfonate monooxygenase: ssuD1 (GPOL_c01320), GPOL_c09290, GPOL_c40560, ssuD2 (GPOL_c44950).
L-Methionine <=> L-Methionine S-oxide. L-Methionine + Thioredoxin disulfide + H2O <=> L-Methionine S-oxide + Thioredoxin (R02025, EC 1.8.4.14). Catalysed by L-methionine (R)-S-oxide reductase: GPOL_c44900.
Cob(I)yrinate a,c diamide <=> Adenosyl cobyrinate a,c diamide. Cob(I)yrinate a,c diamide + ATP <=> Adenosyl cobyrinate a,c diamide + Triphosphate (R05220, EC 2.5.1.17). Catalysed by cob(I)alamin adenosyltransferase: cobA1; cob(I)alamin adenosyltransferase: cobA2.
1-(5'-Phosphoribosyl)-5-amino-4-imidazolecarboxamide <=> 5-Amino-4-imidazolecarboxyamide. 1-(5'-Phosphoribosyl)-5-amino-4-imidazolecarboxamide + Diphosphate <=> 5-Amino-4-imidazolecarboxyamide + 5-Phospho-alpha-D-ribose 1-diphosphate (R04378, EC 2.4.2.7). Catalysed by adenine phosphoribosyltransferase: apt.
Inosine <=> Hypoxanthine. Inosine + H2O <=> Hypoxanthine + D-Ribose (R01770, EC 3.2.2.1). Catalysed by purine nucleosidase: GPOL_c23670.
Hypoxanthine <=> Adenine. Adenine + H2O <=> Hypoxanthine + Ammonia (R01244, EC 3.5.4.2). Catalysed by adenine deaminase: add1 (GPOL_c00910).
Hypoxanthine <=> Deoxyinosine. Deoxyinosine + Orthophosphate <=> Hypoxanthine + 2-Deoxy-D-ribose 1-phosphate (R02748, EC 2.4.2.1). Catalysed by purine-nucleoside phosphorylase: punA.
IMP <=> Hypoxanthine. IMP + Diphosphate <=> Hypoxanthine + 5-Phospho-alpha-D-ribose 1-diphosphate (R01132, EC 2.4.2.8). Catalysed by hypoxanthine phosphoribosyltransferase: hpt.
IMP <=> GMP. IMP + Ammonia + NADP+ <=> GMP + NADPH + H+ (R01134, EC 1.7.1.7). Catalysed by GMP reductase: guaB (GPOL_174p00840).
Dimethylallyl diphosphate <=> tRNA containing 6-isopentenyladenosine. Dimethylallyl diphosphate + tRNA adenine <=> Diphosphate + tRNA containing 6-isopentenyladenosine (R01122, EC 2.5.1.75). Catalysed by tRNA dimethylallyltransferase: miaA (GPOL_c21090).
3-Methyl-2-oxobutanoic acid <=> L-Valine. L-Valine + Pyruvate <=> 3-Methyl-2-oxobutanoic acid + L-Alanine (R01215, EC 2.6.1.66). Catalysed by alanine-synthesizing transaminase: GPOL_c46280.
3-Methyl-2-oxobutanoic acid <=> L-Valine. L-Valine + H2O + NAD+ <=> 3-Methyl-2-oxobutanoic acid + Ammonia + NADH + H+ (R01434, EC 1.4.1.9). Catalysed by leucine dehydrogenase: GPOL_c45190.
(S)-3-Methyl-2-oxopentanoic acid <=> L-Isoleucine. L-Isoleucine + NAD+ + H2O <=> (S)-3-Methyl-2-oxopentanoic acid + Ammonia + NADH + H+ (R02196, EC 1.4.1.9). Catalysed by leucine dehydrogenase: GPOL_c45190.
D-Fructose <=> D-Fructose 6-phosphate. ATP + D-Fructose <=> ADP + D-Fructose 6-phosphate (R00760, EC 2.7.1.4). Catalysed by fructokinase: GPOL_c39240.
D-Fructose 1-phosphate <=> Glycerone phosphate. D-Fructose 1-phosphate <=> Glycerone phosphate + D-Glyceraldehyde (R02568, EC 4.1.2.13). Catalysed by fructose-bisphosphate aldolase, class II: fba.
D-Fructose 1-phosphate <=> D-Fructose 1,6-bisphosphate. ATP + D-Fructose 1-phosphate <=> ADP + D-Fructose 1,6-bisphosphate (R13203, EC 2.7.1.56). Catalysed by 1-phosphofructokinase: GPOL_c21160.
D-Fructose <=> D-Fructose 1-phosphate. Protein N(pi)-phospho-L-histidine + D-Fructose <=> Protein histidine + D-Fructose 1-phosphate (R03232, EC 2.7.1.202). Catalysed by fructose PTS system EIIBC or EIIC component: GPOL_c21150.
alpha-D-Glucose <=> beta-D-Glucose (R01602, EC 5.1.3.3). Catalysed by aldose 1-epimerase: GPOL_c32420.
beta-D-Glucose <=> beta-D-Glucose 6-phosphate. ATP + beta-D-Glucose <=> ADP + beta-D-Glucose 6-phosphate (R01600, EC 2.7.1.2). Catalysed by glucokinase: glkA.
beta-D-Glucose <=> beta-D-Glucose 6-phosphate. Polyphosphate + beta-D-Glucose <=> Polyphosphate + beta-D-Glucose 6-phosphate (R02187, EC 2.7.1.63). Catalysed by polyphosphate glucokinase: ppgK.
CTP <=> CMP. CTP + H2O <=> CMP + Diphosphate (R00515, EC 3.6.1.9, 3.6.1.-). Catalysed by nucleoside triphosphate diphosphatase: GPOL_c14040; nucleoside triphosphate pyrophosphatase: GPOL_c17280.
CMP <=> Cytidine. CMP + H2O <=> Cytidine + Orthophosphate (R00511, EC 3.1.3.5). Catalysed by 5'-nucleotidase: GPOL_c08010; 5'/3'-nucleotidase: surE.
Cytidine <=> Uridine. Cytidine + H2O <=> Uridine + Ammonia (R01878, EC 3.5.4.5). Catalysed by cytidine deaminase: cdd (GPOL_c16670).
Uracil <=> Cytosine. Cytosine + H2O <=> Uracil + Ammonia (R00974, EC 3.5.4.1). Catalysed by cytosine/creatinine deaminase: GPOL_c46660.
CDP <=> CMP. ATP + CMP <=> ADP + CDP (R00512, EC 2.7.4.25). Catalysed by CMP/dCMP kinase: cmk (GPOL_c25830).
dCTP <=> dUTP. dCTP + H2O <=> dUTP + Ammonia (R02325, EC 3.5.4.13). Catalysed by dCTP deaminase: dcd (GPOL_c46370).
dUDP <=> dUMP. ATP + dUMP <=> ADP + dUDP (R02098, EC 2.7.4.9). Catalysed by dTMP kinase: tmk.
Cadaverine <=> 5-Aminopentanal. Cadaverine + H2O + Oxygen <=> 5-Aminopentanal + Ammonia + Hydrogen peroxide (R06740, EC 1.4.3.21). Catalysed by primary-amine oxidase: GPOL_c04840, GPOL_c10670, GPOL_c33260.
L-Serine <=> L-Cysteine. L-Serine + Hydrogen sulfide <=> L-Cysteine + H2O (R00891, EC 4.2.1.22). Catalysed by cystathionine beta-synthase: cysB.
L-Serine <=> 5,10-Methylenetetrahydromethanopterin. L-Serine + 5,6,7,8-Tetrahydromethanopterin <=> 5,10-Methylenetetrahydromethanopterin + Glycine + H2O (R09099, EC 2.1.2.1). Catalysed by glycine hydroxymethyltransferase: glyA1, glyA2.
D-Glycerate <=> 2-Hydroxy-3-oxopropanoate. D-Glycerate + NAD+ <=> 2-Hydroxy-3-oxopropanoate + NADH + H+ (R01745, EC 1.1.1.60). Catalysed by 2-hydroxy-3-oxopropionate reductase: GPOL_c01150.
D-Glycerate <=> 2-Hydroxy-3-oxopropanoate. D-Glycerate + NADP+ <=> 2-Hydroxy-3-oxopropanoate + NADPH + H+ (R01747, EC 1.1.1.60). Catalysed by 2-hydroxy-3-oxopropionate reductase: GPOL_c01150.
Chitobiose <=> N-Acetyl-D-glucosamine. Chitobiose + H2O <=> 2 N-Acetyl-D-glucosamine (R00022, EC 3.2.1.52). Catalysed by beta-N-acetylhexosaminidase: GPOL_c05880.
Uroporphyrinogen I <=> Coproporphyrinogen I. Uroporphyrinogen I <=> Coproporphyrinogen I + 4 CO2 (R04972, EC 4.1.1.37). Catalysed by uroporphyrinogen decarboxylase: hemE.
Protoporphyrin <=> Magnesium protoporphyrin. ATP + Protoporphyrin + Magnesium cation + H2O <=> ADP + Orthophosphate + Magnesium protoporphyrin + 2 H+ (R03877, EC 6.6.1.1). Catalysed by magnesium chelatase subunit D: GPOL_c20340; magnesium chelatase subunit I: GPOL_c12200.
Heme <=> Heme O. Heme + H2O + trans,trans-Farnesyl diphosphate <=> Heme O + Diphosphate (R07411, EC 2.5.1.141). Catalysed by heme o synthase: ctaB (GPOL_c22860).
Heme O <=> Heme A. Heme O + H2O + 2 Acceptor <=> Heme A + 2 Reduced acceptor (R07412, EC 1.17.99.9). Catalysed by heme a synthase: GPOL_c22940.
Heme <=> Biliverdin. Heme + 6 Reduced ferredoxin + 3 Oxygen + 6 H+ <=> Biliverdin + Fe2+ + CO + 6 Oxidized ferredoxin + 3 H2O (R11579, EC 1.14.15.20). Catalysed by heme oxygenase (biliverdin-producing, ferredoxin): hmuO (GPOL_c28450).
Hydroxyproline <=> L-1-Pyrroline-3-hydroxy-5-carboxylate. Hydroxyproline + NAD+ <=> L-1-Pyrroline-3-hydroxy-5-carboxylate + NADH + H+ (R03291, EC 1.5.1.2). Catalysed by pyrroline-5-carboxylate reductase: proC.
Hydroxyproline <=> L-1-Pyrroline-3-hydroxy-5-carboxylate. Hydroxyproline + NADP+ <=> L-1-Pyrroline-3-hydroxy-5-carboxylate + NADPH + H+ (R03293, EC 1.5.1.2). Catalysed by pyrroline-5-carboxylate reductase: proC.
L-Proline <=> D-Proline (R01255, EC 5.1.1.4). Catalysed by proline racemase: GPOL_c08330.
alpha-D-Ribose 1-phosphate <=> D-Ribose 5-phosphate (R01057, EC 5.4.2.2). Catalysed by phosphoglucomutase: pgm.
UMP <=> UTP. UTP + H2O <=> UMP + Diphosphate (R00662, EC 3.6.1.9, 3.6.1.-). Catalysed by nucleoside triphosphate diphosphatase: GPOL_c14040; nucleoside triphosphate pyrophosphatase: GPOL_c17280.
UMP <=> Uridine. UMP + H2O <=> Uridine + Orthophosphate (R00963, EC 3.1.3.5). Catalysed by 5'-nucleotidase: GPOL_c08010; 5'/3'-nucleotidase: surE.
UMP <=> Uracil. UMP + Diphosphate <=> Uracil + 5-Phospho-alpha-D-ribose 1-diphosphate (R00966, EC 2.4.2.9). Catalysed by uracil phosphoribosyltransferase: upp (GPOL_174p01170), upp (GPOL_c16730); pyrimidine operon attenuation protein / uracil phosphoribosyltransferase: pyrR (GPOL_c22420).
Thiamin diphosphate <=> Thiamin monophosphate. Thiamin diphosphate + H2O <=> Thiamin monophosphate + Orthophosphate (R00615, EC 3.6.1.-). Catalysed by ribosome biogenesis GTPase / thiamine phosphate phosphatase: GPOL_c34530.
Thiamin diphosphate <=> Thiamin triphosphate. Thiamin diphosphate + ADP <=> Thiamin triphosphate + AMP (R11319, EC 2.7.4.3). Catalysed by adenylate kinase: adk.
1-Phosphatidyl-D-myo-inositol <=> Inositol 1-phosphate. 1-Phosphatidyl-D-myo-inositol + H2O <=> Inositol 1-phosphate + 1,2-Diacyl-sn-glycerol (R03332, EC 3.1.4.3). Catalysed by phospholipase C: GPOL_c14800.
Inositol 1-phosphate <=> myo-Inositol. Inositol 1-phosphate + H2O <=> myo-Inositol + Orthophosphate (R01185, EC 3.1.3.25). Catalysed by myo-inositol-1(or 4)-monophosphatase: suhB1, suhB2.
myo-Inositol <=> 2,4,6/3,5-Pentahydroxycyclohexanone. myo-Inositol + NAD+ <=> 2,4,6/3,5-Pentahydroxycyclohexanone + NADH + H+ (R01183, EC 1.1.1.18). Catalysed by myo-inositol 2-dehydrogenase / D-chiro-inositol 1-dehydrogenase: iolG1 (GPOL_c34660), iolG2 (GPOL_c34760).
2,4,6/3,5-Pentahydroxycyclohexanone <=> 3D-3,5/4-Trihydroxycyclohexane-1,2-dione. 2,4,6/3,5-Pentahydroxycyclohexanone <=> 3D-3,5/4-Trihydroxycyclohexane-1,2-dione + H2O (R02782, EC 4.2.1.44). Catalysed by inosose dehydratase: GPOL_c34580, GPOL_c34750.
3D-3,5/4-Trihydroxycyclohexane-1,2-dione <=> 5-Deoxy-D-glucuronate. 3D-3,5/4-Trihydroxycyclohexane-1,2-dione + H2O <=> 5-Deoxy-D-glucuronate (R08603, EC 3.7.1.22). Catalysed by 3D-(3,5/4)-trihydroxycyclohexane-1,2-dione acylhydrolase (decyclizing): GPOL_c34740.
5-Deoxy-D-glucuronate <=> 2-Deoxy-5-keto-D-gluconic acid (R08503, EC 5.3.1.30). Catalysed by 5-deoxy-glucuronate isomerase: GPOL_c34730.
1-Phosphatidyl-D-myo-inositol <=> Phosphatidyl-myo-inositol monomannoside. GDP-D-mannose + 1-Phosphatidyl-D-myo-inositol <=> GDP + Phosphatidyl-myo-inositol monomannoside (R12038, EC 2.4.1.345). Catalysed by phosphatidyl-myo-inositol alpha-mannosyltransferase: pimA (GPOL_c21950).
Triacylated phosphatidyl-myo-inositol monomannoside <=> Triacylated phosphatidyl-myo-inositol dimannoside. GDP-D-mannose + Triacylated phosphatidyl-myo-inositol monomannoside <=> GDP + Triacylated phosphatidyl-myo-inositol dimannoside (R12041, EC 2.4.1.346). Catalysed by phosphatidyl-myo-inositol dimannoside synthase: pimB (GPOL_c28050).
Triacylated phosphatidyl-myo-inositol dimannoside <=> Triacylated phosphatidyl-myo-inositol trimannoside. GDP-D-mannose + Triacylated phosphatidyl-myo-inositol dimannoside <=> GDP + Triacylated phosphatidyl-myo-inositol trimannoside (R11994, EC 2.4.1.-). Catalysed by alpha-1,6-mannosyltransferase: pimC (GPOL_c46460).
Phosphatidyl-myo-inositol monomannoside <=> Phosphatidyl-myo-inositol dimannoside. GDP-D-mannose + Phosphatidyl-myo-inositol monomannoside <=> GDP + Phosphatidyl-myo-inositol dimannoside (R12040, EC 2.4.1.346). Catalysed by phosphatidyl-myo-inositol dimannoside synthase: pimB.
Menaquinone <=> Menaquinol. Menaquinone + H+ + NADH <=> Menaquinol + NAD+ (R02964, EC 1.6.5.2). Catalysed by NAD(P)H dehydrogenase (quinone): GPOL_c03650; NAD(P)H dehydrogenase (quinone): GPOL_c41950.
4-Hydroxybenzoate <=> 4-Hydroxybenzaldehyde. 4-Hydroxybenzaldehyde + NAD+ + H2O <=> 4-Hydroxybenzoate + NADH + H+ (R01293, EC 1.2.1.28). Catalysed by benzaldehyde dehydrogenase (NAD): GPOL_c47330.
4-Hydroxybenzoate <=> 3,4-Dihydroxybenzoate. 4-Hydroxybenzoate + Oxygen + NADPH + H+ <=> 3,4-Dihydroxybenzoate + NADP+ + H2O (R01298, EC 1.14.13.2). Catalysed by p-hydroxybenzoate 3-monooxygenase: pobA1 (GPOL_c02570), pobA2 (GPOL_c40540).
2-Polyprenyl-6-methoxy-1,4-benzoquinone <=> 2-Polyprenyl-3-methyl-6-methoxy-1,4-benzoquinone. 2-Polyprenyl-6-methoxy-1,4-benzoquinone + S-Adenosyl-L-methionine <=> 2-Polyprenyl-3-methyl-6-methoxy-1,4-benzoquinone + S-Adenosyl-L-homocysteine (R08774). Catalysed by demethylmenaquinone methyltransferase / 2-methoxy-6-polyprenyl-1,4-benzoquinol methylase: ubiE.
Links Ubiquinol and Ubiquinone. 2 Ubiquinol + Oxygen + 4 H+ <=> 2 Ubiquinone + 2 H2O + 4 H+ (R11325, EC 7.1.1.7). Catalysed by cytochrome bd ubiquinol oxidase subunit I: cydA (GPOL_c40710); cytochrome bd ubiquinol oxidase subunit II: cydB (GPOL_c40700).
meso-2,6-Diaminoheptanedioate <=> UDP-N-acetylmuramoyl-L-alanyl-gamma-D-glutamyl-meso-2,6-diaminopimelate. ATP + UDP-N-acetylmuramoyl-L-alanyl-D-glutamate + meso-2,6-Diaminoheptanedioate <=> ADP + Orthophosphate + UDP-N-acetylmuramoyl-L-alanyl-gamma-D-glutamyl-meso-2,6-diaminopimelate (R02788, EC 6.3.2.13). Catalysed by UDP-N-acetylmuramoyl-L-alanyl-D-glutamate--2,6-diaminopimelate ligase: murE (GPOL_c27790).
UDP-N-acetylmuramoyl-L-alanyl-gamma-D-glutamyl-meso-2,6-diaminopimelate <=> UDP-N-acetylmuramoyl-L-alanyl-D-glutamyl-6-carboxy-L-lysyl-D-alanyl-D-alanine. ATP + UDP-N-acetylmuramoyl-L-alanyl-gamma-D-glutamyl-meso-2,6-diaminopimelate + D-Alanyl-D-alanine <=> ADP + Orthophosphate + UDP-N-acetylmuramoyl-L-alanyl-D-glutamyl-6-carboxy-L-lysyl-D-alanyl-D-alanine (R04617, EC 6.3.2.10). Catalysed by UDP-N-acetylmuramoyl-tripeptide--D-alanyl-D-alanine ligase: murF2 (GPOL_c47340).
UDP-N-acetylmuramoyl-L-alanyl-D-glutamyl-6-carboxy-L-lysyl-D-alanyl-D-alanine <=> Undecaprenyl-diphospho-N-acetylmuramoyl-L-alanyl-D-glutamyl-meso-2,6-diaminopimeloyl-D-alanyl-D-alanine. UDP-N-acetylmuramoyl-L-alanyl-D-glutamyl-6-carboxy-L-lysyl-D-alanyl-D-alanine + di-trans,poly-cis-Undecaprenyl phosphate <=> UMP + Undecaprenyl-diphospho-N-acetylmuramoyl-L-alanyl-D-glutamyl-meso-2,6-diaminopimeloyl-D-alanyl-D-alanine (R05630, EC 2.7.8.13). Catalysed by phospho-N-acetylmuramoyl-pentapeptide-transferase: mraY (GPOL_c27770).
Undecaprenyl-diphospho-N-acetylmuramoyl-L-alanyl-D-glutamyl-meso-2,6-diaminopimeloyl-D-alanyl-D-alanine <=> Undecaprenyl-diphospho-N-acetylmuramoyl-(N-acetylglucosamine)-L-alanyl-D-glutamyl-meso-2,6-diaminopimeloyl-D-alanyl-D-alanine. Undecaprenyl-diphospho-N-acetylmuramoyl-L-alanyl-D-glutamyl-meso-2,6-diaminopimeloyl-D-alanyl-D-alanine + UDP-N-acetyl-alpha-D-glucosamine <=> Undecaprenyl-diphospho-N-acetylmuramoyl-(N-acetylglucosamine)-L-alanyl-D-glutamyl-meso-2,6-diaminopimeloyl-D-alanyl-D-alanine + UDP (R05032, EC 2.4.1.227). Catalysed by UDP-N-acetylglucosamine--N-acetylmuramyl-(pentapeptide) pyrophosphoryl-undecaprenol N-acetylglucosamine transferase: murG (GPOL_c27740).
UDP-glucose <=> D-Glucose 1-phosphate. UDP-glucose + H2O <=> UMP + D-Glucose 1-phosphate (R00287, EC 3.6.1.9). Catalysed by nucleoside triphosphate diphosphatase: GPOL_c14040.
Sucrose <=> D-Glucose + D-Fructose. Sucrose + H2O <=> D-Fructose + D-Glucose (R00801, EC 3.2.1.20). Catalysed by alpha-glucosidase: GPOL_c19250.
Sucrose <=> D-Glucose 1-phosphate. Sucrose + Orthophosphate <=> D-Fructose + D-Glucose 1-phosphate (R00803, EC 2.4.1.7). Catalysed by sucrose phosphorylase: GPOL_c01210.
alpha,alpha-Trehalose <=> D-Glucose. alpha,alpha-Trehalose + Orthophosphate <=> D-Glucose + beta-D-Glucose 1-phosphate (R02727, EC 2.4.1.64). Catalysed by alpha,alpha-trehalose phosphorylase: GPOL_c13370.
UDP-glucose <=> alpha,alpha'-Trehalose 6-phosphate. UDP-glucose + alpha-D-Glucose 6-phosphate <=> UDP + alpha,alpha'-Trehalose 6-phosphate (R02737, EC 2.4.1.15). Catalysed by trehalose 6-phosphate synthase: otsA (GPOL_c09800).
alpha,alpha'-Trehalose 6-phosphate <=> alpha,alpha-Trehalose. alpha,alpha'-Trehalose 6-phosphate + H2O <=> alpha,alpha-Trehalose + Orthophosphate (R02778, EC 3.1.3.12). Catalysed by trehalose 6-phosphate phosphatase: GPOL_c09790.
Cellobiose <=> D-Glucose. Cellobiose + H2O <=> 2 D-Glucose (R00306, EC 3.2.1.21). Catalysed by beta-glucosidase: bglB; beta-glucosidase: GPOL_c40280.
Cellodextrin <=> Cellobiose. Cellodextrin + (n-2) H2O <=> (n-2) D-Glucose + Cellobiose (R02887, EC 3.2.1.21). Catalysed by beta-glucosidase: bglB; beta-glucosidase: GPOL_c40280.
beta-D-Glucoside <=> D-Glucose. beta-D-Glucoside + H2O <=> D-Glucose + ROH (R03527, EC 3.2.1.21). Catalysed by beta-glucosidase: bglB; beta-glucosidase: GPOL_c40280.
D-Glucuronolactone <=> D-Glucarate. D-Glucuronolactone + NAD+ + 2 H2O <=> D-Glucarate + NADH + H+ (R02957, EC 1.2.1.3). Catalysed by aldehyde dehydrogenase (NAD+): GPOL_c02580, dhaS1, GPOL_c37100, GPOL_c42530.
D-Glucarate <=> 5-Dehydro-4-deoxy-D-glucarate. D-Glucarate <=> 5-Dehydro-4-deoxy-D-glucarate + H2O (R02752, EC 4.2.1.40). Catalysed by glucarate dehydratase: GPOL_c46940.
5-Dehydro-4-deoxy-D-glucarate <=> 2,5-Dioxopentanoate. 5-Dehydro-4-deoxy-D-glucarate <=> 2,5-Dioxopentanoate + H2O + CO2 (R02279, EC 4.2.1.41). Catalysed by 5-dehydro-4-deoxyglucarate dehydratase: GPOL_c46920.
D-Glucarate <=> 2-Dehydro-3-deoxy-D-glucarate. D-Glucarate <=> 2-Dehydro-3-deoxy-D-glucarate + H2O (R08056, EC 4.2.1.40). Catalysed by glucarate dehydratase: GPOL_c46940.
L-Xylulose <=> L-Xylulose 1-phosphate. ATP + L-Xylulose <=> ADP + L-Xylulose 1-phosphate (R01902, EC 2.7.1.5). Catalysed by rhamnulokinase: GPOL_c02340.
O-Succinyl-L-homoserine <=> 2-Oxobutanoate. O-Succinyl-L-homoserine + H2O <=> 2-Oxobutanoate + Succinate + Ammonia (R00999, EC 2.5.1.48). Catalysed by cystathionine gamma-synthase: metB.
O-Succinyl-L-homoserine <=> L-Homocysteine. O-Succinyl-L-homoserine + Hydrogen sulfide <=> L-Homocysteine + Succinate (R01288, EC 2.5.1.48, 2.5.1.-). Catalysed by cystathionine gamma-synthase: metB; O-succinylhomoserine sulfhydrylase: metZ (GPOL_c43510).
Toluate <=> cis-1,2-Dihydroxy-4-methylcyclohexa-3,5-diene-1-carboxylate. Toluate + Oxygen + NADPH + H+ <=> cis-1,2-Dihydroxy-4-methylcyclohexa-3,5-diene-1-carboxylate + NADP+ (R05291, EC 1.14.12.-). Catalysed by benzoate/toluate 1,2-dioxygenase subunit alpha: benA; benzoate/toluate 1,2-dioxygenase subunit beta: benB; benzoate/toluate 1,2-dioxygenase reductase component: GPOL_c38910.
Indole-3-acetaldehyde <=> Indole-3-acetate. Indole-3-acetaldehyde + NAD+ + H2O <=> Indole-3-acetate + NADH + H+ (R02678, EC 1.2.1.3). Catalysed by aldehyde dehydrogenase (NAD+): GPOL_c02580, dhaS1, GPOL_c37100, GPOL_c42530.
(Indol-3-yl)acetamide <=> Indole-3-acetate. (Indol-3-yl)acetamide + H2O <=> Indole-3-acetate + Ammonia (R03096, EC 3.5.1.4). Catalysed by amidase: amdA1, GPOL_c08660, amdA2, amiE, GPOL_c43780.
